Folate Metabolism in Saccharomyces cerevisiae S288C
Subsystem of iMM904_NADcorrected_1127_FTHFLm (tlawrence3/Tasmanian-Devil), a genome-scale metabolic model of Saccharomyces cerevisiae S288C. It holds 22 reactions and 17 genes.

1. 4 amino 4 deoxychorismate synthase, EC 2.6.1.85
   chorismate + L_Glutamine → 4 amino 4 deoxychorismate + L_Glutamate  (cytoplasm)
   Genes: ABZ1

2. 4 aminobenzoate synthase, EC 4.1.3.38
   4 amino 4 deoxychorismate → 4_Aminobenzoate + H + Pyruvate  (cytoplasm)
   Genes: ABZ2

3. dihydrofolate synthase, EC 6.3.2.12, 6.3.2.17
   ATP + Dihydropteroate + L_Glutamate → ADP + 7 8 Dihydrofolate + H + Phosphate  (cytoplasm)

4. dihydrofolate reductase irreversible
   7 8 Dihydrofolate + H + Nicotinamide adenine dinucleotide phosphate reduced → NADP+ + 5 6 7 8 Tetrahydrofolate  (cytoplasm)
   Genes: DFR1

5. formate tetrahydrofolate ligase, EC 6.3.4.3
   ATP + Formate + 5 6 7 8 Tetrahydrofolate → 10_Formyltetrahydrofolate + ADP + Phosphate  (cytoplasm)
   Genes: ADE3

6. methenyltetrahydrofolate cyclohydrolase, EC 1.5.1.15, 3.5.4.9
   H2O + 5 10 Methenyltetrahydrofolate ⇌ 10_Formyltetrahydrofolate + H  (cytoplasm)
   Genes: ADE3

7. dihydroneopterin aldolase
   Dihydroneopterin → 2 Amino 4 hydroxy 6 hydroxymethyl 7 8 dihydropteridine + Glycolaldehyde + H  (mitochondrion)
   Genes: FOL1

8. dihydropteroate synthase mitochondrial
   2 Amino 4 hydroxy 6 hydroxymethyl 7 8 dihydropteridine + 4_Aminobenzoate → Dihydropteroate + H2O  (mitochondrion)
   Genes: FOL1

9. 2 amino 4 hydroxy 6 hydroxymethyldihydropteridine diphosphokinase mitochondrial
   2 Amino 4 hydroxy 6 hydroxymethyl 7 8 dihydropteridine + ATP → 2 Amino 4 hydroxy 6 hydroxymethyl 7 8 dihydropteridine diphosphate + AMP + H  (mitochondrion)
   Genes: FOL1

10. dihydropteroate synthase mitochondrial, EC 2.5.1.15
   2 Amino 4 hydroxy 6 hydroxymethyl 7 8 dihydropteridine diphosphate + 4_Aminobenzoate → Dihydropteroate + Diphosphate  (mitochondrion)
   Genes: FOL1

11. formate tetrahydrofolate ligase mitochondrial irreversible, EC 6.3.4.3
   ATP + Formate + 5 6 7 8 Tetrahydrofolate ⇌ 10_Formyltetrahydrofolate + ADP + Phosphate  (mitochondrion)
   Genes: MIS1

12. methenyltetrahydrifikate cyclohydrolase mitochondrial, EC 1.5.1.15, 3.5.4.9
   H2O + 5 10 Methenyltetrahydrofolate ⇌ 10_Formyltetrahydrofolate + H  (mitochondrion)
   Genes: MIS1

13. GTP cyclohydrolase I, EC 3.5.4.16
   GTP + H2O → 2 Amino 4 hydroxy 6 erythro 1 2 3 trihydroxypropyl dihydropteridine triphosphate + Formate + H  (cytoplasm)
   Genes: FOL2

14. alkaline phosphatase Dihydroneopterin, EC 3.1.3.1
   2 Amino 4 hydroxy 6 erythro 1 2 3 trihydroxypropyl dihydropteridine triphosphate + 3 H2O → Dihydroneopterin + 2 H + 3 Phosphate  (cytoplasm)
   Genes: PHO8

15. Dihydroneopterin triphosphate pyrophosphatase, EC 3.6.1.67
   2 Amino 4 hydroxy 6 erythro 1 2 3 trihydroxypropyl dihydropteridine triphosphate + H2O → Dihydroneopterin_monophosphate + H + Diphosphate  (cytoplasm)

16. Dihydroneopterin monophosphate dephosphorylase, EC 3.6.1, 3.6.1.-
   Dihydroneopterin_monophosphate + H2O → Dihydroneopterin + Phosphate  (cytoplasm)
   Genes: GET3

17. methylenetetrahydrofolate dehydrogenase NADP, EC 1.5.1.5
   5 10 Methylenetetrahydrofolate + NADP+ → 5 10 Methenyltetrahydrofolate + Nicotinamide adenine dinucleotide phosphate reduced  (cytoplasm)
   Genes: ADE3

18. methylenetetrahydrofolate dehydrogenase NAD, EC 1.5.1.15
   5 10 Methylenetetrahydrofolate + NAD+ → 5 10 Methenyltetrahydrofolate + Nicotinamide adenine dinucleotide reduced  (cytoplasm)
   Genes: MTD1

19. methylenetetrahydrofolate dehydrogenase NADP mitochondrial, EC 1.5.1.5
   5 10 Methylenetetrahydrofolate + NADP+ ⇌ 5 10 Methenyltetrahydrofolate + Nicotinamide adenine dinucleotide phosphate reduced  (mitochondrion)
   Genes: MIS1

20. tetrahydrofolate aminomethyltransferase mitochondrial, EC 2.1.2.10
   H2O + 5 10 Methenyltetrahydrofolate → 5_Formyltetrahydrofolate + H  (mitochondrion)
   Genes: GCV1 and GCV2 and GCV3 and (PDB1 and PDA1)

21. 5 formethyltetrahydrofolate cyclo ligase mitochondrial, EC 6.3.3.2
   5_Formyltetrahydrofolate + ATP → ADP + 5 10 Methenyltetrahydrofolate + Phosphate  (mitochondrion)

22. 5 10 methylenetetrahydrofolatereductase NADPH, EC 1.5.1.20
   2 H + 5 10 Methylenetetrahydrofolate + Nicotinamide adenine dinucleotide phosphate reduced → 5_Methyltetrahydrofolate + NADP+  (cytoplasm)
   Genes: MET12 or MET13